Metabolic pathways - Mycolicibacterium smegmatis INHR2 (part 2 of 10)
KEGG pathway msh01100
Organism: Mycolicibacterium smegmatis INHR2 (Prokaryotes > Bacteria > Actinomycetota > Mycolicibacterium)
Derived from the reference map by orthology, which does not show that the pathway is active here.

## Pentose phosphate pathway (Pentose phosphate cycle) (module M00004, complete in this genome)
Step 1: beta-D-Glucose 6-phosphate <=> D-Glucono-1,5-lactone 6-phosphate. beta-D-Glucose 6-phosphate + NADP+ <=> D-Glucono-1,5-lactone 6-phosphate + NADPH + H+ (R02736, EC 1.1.1.363, 1.1.1.49). Catalysed by glucose-6-phosphate 1-dehydrogenase: LI98_01575, LI98_15435. Alternatively: beta-D-Glucose 6-phosphate + NAD+ <=> D-Glucono-1,5-lactone 6-phosphate + NADH + H+ (R10907, EC 1.1.1.363). Catalysed by glucose-6-phosphate 1-dehydrogenase: LI98_01575, LI98_15435.
Step 2: D-Glucono-1,5-lactone 6-phosphate <=> 6-Phospho-D-gluconate. D-Glucono-1,5-lactone 6-phosphate + H2O <=> 6-Phospho-D-gluconate (R02035, EC 3.1.1.31). Catalysed by 6-phosphogluconolactonase: LI98_15425.
Step 3: 6-Phospho-D-gluconate <=> D-Ribulose 5-phosphate. 6-Phospho-D-gluconate + NADP+ <=> D-Ribulose 5-phosphate + CO2 + NADPH + H+ (R01528, EC 1.1.1.44). Catalysed by 6-phosphogluconate dehydrogenase: LI98_00010, LI98_18070. Alternatively: 6-Phospho-D-gluconate + NAD+ <=> D-Ribulose 5-phosphate + CO2 + NADH + H+ (R10221, EC 1.1.1.343). Catalysed by 6-phosphogluconate dehydrogenase: LI98_00010, LI98_18070.
Step 4: D-Ribulose 5-phosphate <=> D-Xylulose 5-phosphate (R01529, EC 5.1.3.1). Catalysed by ribulose-phosphate 3-epimerase: LI98_15265.
Step 5: From the product of step 3: D-Ribulose 5-phosphate <=> D-Ribose 5-phosphate. D-Ribose 5-phosphate <=> D-Ribulose 5-phosphate (R01056, EC 5.3.1.6). Catalysed by ribose 5-phosphate isomerase B: LI98_16275, LI98_23170, LI98_33545.
Step 6: D-Ribose 5-phosphate + D-Xylulose 5-phosphate <=> Sedoheptulose 7-phosphate + D-Glyceraldehyde 3-phosphate. Sedoheptulose 7-phosphate + D-Glyceraldehyde 3-phosphate <=> D-Ribose 5-phosphate + D-Xylulose 5-phosphate (R01641, EC 2.2.1.1). Catalysed by transketolase: LI98_10785, LI98_10790, LI98_15445, LI98_21970.
Step 7: Sedoheptulose 7-phosphate + D-Glyceraldehyde 3-phosphate <=> D-Erythrose 4-phosphate + D-Fructose 6-phosphate (R08575, EC 2.2.1.2). Catalysed by transaldolase: LI98_15440, LI98_21865.
Step 8: D-Erythrose 4-phosphate + D-Xylulose 5-phosphate <=> D-Fructose 6-phosphate + D-Glyceraldehyde 3-phosphate. D-Fructose 6-phosphate + D-Glyceraldehyde 3-phosphate <=> D-Erythrose 4-phosphate + D-Xylulose 5-phosphate (R01067, EC 2.2.1.1). Catalysed by transketolase: LI98_10785, LI98_10790, LI98_15445, LI98_21970.
Step 9: D-Fructose 6-phosphate <=> alpha-D-Glucose 6-phosphate. alpha-D-Glucose 6-phosphate <=> D-Fructose 6-phosphate (R13199, EC 5.3.1.9). Catalysed by glucose-6-phosphate isomerase: LI98_27395.
Step 10: alpha-D-Glucose 6-phosphate <=> beta-D-Glucose 6-phosphate (R02739, EC 5.3.1.9). Catalysed by glucose-6-phosphate isomerase: LI98_27395.

## Valine/isoleucine biosynthesis, pyruvate => valine / 2-oxobutanoate => isoleucine (module M00019, complete in this genome)
Step 1: Pyruvate <=> (S)-2-Acetolactate. (S)-2-Acetolactate + CO2 <=> 2 Pyruvate (R00226, EC 2.2.1.6). Catalysed by acetolactate synthase I/II/III large subunit: LI98_07435, LI98_11800, LI98_21555, LI98_22080; acetolactate synthase I/III small subunit: LI98_11805.
Step 2: (S)-2-Acetolactate <=> 3-Hydroxy-3-methyl-2-oxobutanoic acid (R05071, EC 1.1.1.86). Catalysed by ketol-acid reductoisomerase: LI98_11810.
Step 3: 3-Hydroxy-3-methyl-2-oxobutanoic acid => (R)-2,3-Dihydroxy-3-methylbutanoate. (R)-2,3-Dihydroxy-3-methylbutanoate + NADP+ <=> 3-Hydroxy-3-methyl-2-oxobutanoic acid + NADPH + H+ (R04440, EC 1.1.1.86). Catalysed by ketol-acid reductoisomerase: LI98_11810.
Alternative to steps 2-3: (S)-2-Acetolactate => (R)-2,3-Dihydroxy-3-methylbutanoate. (R)-2,3-Dihydroxy-3-methylbutanoate + NADP+ <=> (S)-2-Acetolactate + NADPH + H+ (R04439, EC 1.1.1.86). Catalysed by ketol-acid reductoisomerase: LI98_11810.
Step 4: (R)-2,3-Dihydroxy-3-methylbutanoate <=> 3-Methyl-2-oxobutanoic acid. (R)-2,3-Dihydroxy-3-methylbutanoate <=> 3-Methyl-2-oxobutanoic acid + H2O (R04441, EC 4.2.1.9). Catalysed by dihydroxy-acid dehydratase: LI98_01150, LI98_02385, LI98_06425.
Step 5: 3-Methyl-2-oxobutanoic acid <=> L-Valine. L-Valine + 2-Oxoglutarate <=> 3-Methyl-2-oxobutanoic acid + L-Glutamate (R01214, EC 2.6.1.42). Catalysed by branched-chain amino acid aminotransferase: LI98_21210.
Step 6: New starting compound: 2-Oxobutanoate <=> (S)-2-Aceto-2-hydroxybutanoate. Pyruvate + 2-Oxobutanoate <=> (S)-2-Aceto-2-hydroxybutanoate + CO2 (R08648, EC 2.2.1.6). Catalysed by acetolactate synthase I/II/III large subunit: LI98_07435, LI98_11800, LI98_21555, LI98_22080; acetolactate synthase I/III small subunit: LI98_11805.
Step 7: (S)-2-Aceto-2-hydroxybutanoate <=> (R)-3-Hydroxy-3-methyl-2-oxopentanoate (R05069, EC 1.1.1.86). Catalysed by ketol-acid reductoisomerase: LI98_11810.
Step 8: (R)-3-Hydroxy-3-methyl-2-oxopentanoate => (R)-2,3-Dihydroxy-3-methylpentanoate. (R)-2,3-Dihydroxy-3-methylpentanoate + NADP+ <=> (R)-3-Hydroxy-3-methyl-2-oxopentanoate + NADPH + H+ (R05068, EC 1.1.1.86). Catalysed by ketol-acid reductoisomerase: LI98_11810.
Step 9: (R)-2,3-Dihydroxy-3-methylpentanoate <=> (S)-3-Methyl-2-oxopentanoic acid. (R)-2,3-Dihydroxy-3-methylpentanoate <=> (S)-3-Methyl-2-oxopentanoic acid + H2O (R05070, EC 4.2.1.9). Catalysed by dihydroxy-acid dehydratase: LI98_01150, LI98_02385, LI98_06425.
Step 10: (S)-3-Methyl-2-oxopentanoic acid <=> L-Isoleucine. L-Isoleucine + 2-Oxoglutarate <=> (S)-3-Methyl-2-oxopentanoic acid + L-Glutamate (R02199, EC 2.6.1.42). Catalysed by branched-chain amino acid aminotransferase: LI98_21210.

## Glycolysis (Embden-Meyerhof pathway), glucose => pyruvate (module M00001, complete in this genome)
Step 1: alpha-D-Glucose <=> alpha-D-Glucose 6-phosphate. ATP + alpha-D-Glucose <=> ADP + alpha-D-Glucose 6-phosphate (R01786, EC 2.7.1.2). Catalysed by glucokinase: LI98_06795. Alternatively: Polyphosphate + alpha-D-Glucose <=> Polyphosphate + alpha-D-Glucose 6-phosphate (R02189, EC 2.7.1.63). Catalysed by polyphosphate glucokinase: LI98_13730.
Step 2: alpha-D-Glucose 6-phosphate <=> D-Fructose 6-phosphate. Reaction R13199 (LI98_27395), as in step 9 of module M00004.
Step 3: D-Fructose 6-phosphate <=> D-Fructose 1,6-bisphosphate. ATP + D-Fructose 6-phosphate <=> ADP + D-Fructose 1,6-bisphosphate (R00756, EC 2.7.1.11). Catalysed by ATP-dependent phosphofructokinase / diphosphate-dependent phosphofructokinase: LI98_11770.
Step 4: D-Fructose 1,6-bisphosphate <=> Glycerone phosphate + D-Glyceraldehyde 3-phosphate (R01068, EC 4.1.2.13). Catalysed by fructose-bisphosphate aldolase, class I: LI98_17460; fructose-bisphosphate aldolase, class II: LI98_03735, LI98_06855.
Step 5: Glycerone phosphate <=> D-Glyceraldehyde 3-phosphate. D-Glyceraldehyde 3-phosphate <=> Glycerone phosphate (R01015, EC 5.3.1.1). Catalysed by triosephosphate isomerase (TIM): LI98_15365.
Step 6: D-Glyceraldehyde 3-phosphate <=> 3-Phospho-D-glyceroyl phosphate. D-Glyceraldehyde 3-phosphate + Orthophosphate + NAD+ <=> 3-Phospho-D-glyceroyl phosphate + NADH + H+ (R01061, EC 1.2.1.12). Catalysed by glyceraldehyde 3-phosphate dehydrogenase (phosphorylating): LI98_15355.
Step 7: 3-Phospho-D-glyceroyl phosphate <=> 3-Phospho-D-glycerate. ATP + 3-Phospho-D-glycerate <=> ADP + 3-Phospho-D-glyceroyl phosphate (R01512, EC 2.7.2.3). Catalysed by phosphoglycerate kinase: pgk (LI98_15360).
Step 8: 3-Phospho-D-glycerate <=> 2-Phospho-D-glycerate. 2-Phospho-D-glycerate <=> 3-Phospho-D-glycerate (R01518, EC 5.4.2.11). Catalysed by 2,3-bisphosphoglycerate-dependent phosphoglycerate mutase: gpmA (LI98_04640), LI98_31345.
Step 9: 2-Phospho-D-glycerate <=> Phosphoenolpyruvate. 2-Phospho-D-glycerate <=> Phosphoenolpyruvate + H2O (R00658, EC 4.2.1.11). Catalysed by enolase 1/2/3: LI98_26770.
Step 10: Phosphoenolpyruvate <=> Pyruvate. ATP + Pyruvate <=> ADP + Phosphoenolpyruvate (R00200, EC 2.7.1.40). Catalysed by pyruvate kinase: LI98_00775, LI98_16055.

## Histidine biosynthesis, PRPP => histidine (module M00026, complete in this genome)
Step 1: 5-Phospho-alpha-D-ribose 1-diphosphate <=> 1-(5-Phospho-D-ribosyl)-ATP. 1-(5-Phospho-D-ribosyl)-ATP + Diphosphate <=> ATP + 5-Phospho-alpha-D-ribose 1-diphosphate (R01071, EC 2.4.2.17). Catalysed by ATP phosphoribosyltransferase: LI98_20735.
Step 2: 1-(5-Phospho-D-ribosyl)-ATP <=> Phosphoribosyl-AMP. 1-(5-Phospho-D-ribosyl)-ATP + H2O <=> Phosphoribosyl-AMP + Diphosphate (R04035, EC 3.6.1.31). Catalysed by phosphoribosyl-ATP pyrophosphohydrolase: hisE (LI98_20740).
Step 3: Phosphoribosyl-AMP <=> 5-(5-Phospho-D-ribosylaminoformimino)-1-(5-phosphoribosyl)-imidazole-4-carboxamide. Phosphoribosyl-AMP + H2O <=> 5-(5-Phospho-D-ribosylaminoformimino)-1-(5-phosphoribosyl)-imidazole-4-carboxamide (R04037, EC 3.5.4.19). Catalysed by phosphoribosyl-AMP cyclohydrolase: LI98_15980.
Step 4: 5-(5-Phospho-D-ribosylaminoformimino)-1-(5-phosphoribosyl)-imidazole-4-carboxamide <=> N-(5'-Phospho-D-1'-ribulosylformimino)-5-amino-1-(5''-phospho-D-ribosyl)-4-imidazolecarboxamide (R04640, EC 5.3.1.16). Catalysed by phosphoribosyl isomerase A: LI98_15965.
Step 5: N-(5'-Phospho-D-1'-ribulosylformimino)-5-amino-1-(5''-phospho-D-ribosyl)-4-imidazolecarboxamide <=> D-erythro-1-(Imidazol-4-yl)glycerol 3-phosphate. N-(5'-Phospho-D-1'-ribulosylformimino)-5-amino-1-(5''-phospho-D-ribosyl)-4-imidazolecarboxamide + L-Glutamine <=> D-erythro-1-(Imidazol-4-yl)glycerol 3-phosphate + 1-(5'-Phosphoribosyl)-5-amino-4-imidazolecarboxamide + L-Glutamate (R04558, EC 4.3.2.10). Catalysed by imidazole glycerol-phosphate synthase subunit HisF: LI98_15975; imidazole glycerol-phosphate synthase subunit HisH: LI98_15960.
Step 6: D-erythro-1-(Imidazol-4-yl)glycerol 3-phosphate <=> 3-(Imidazol-4-yl)-2-oxopropyl phosphate. D-erythro-1-(Imidazol-4-yl)glycerol 3-phosphate <=> 3-(Imidazol-4-yl)-2-oxopropyl phosphate + H2O (R03457, EC 4.2.1.19). Catalysed by imidazoleglycerol-phosphate dehydratase: LI98_15955.
Step 7: 3-(Imidazol-4-yl)-2-oxopropyl phosphate <=> L-Histidinol phosphate. L-Histidinol phosphate + 2-Oxoglutarate <=> 3-(Imidazol-4-yl)-2-oxopropyl phosphate + L-Glutamate (R03243, EC 2.6.1.9). Catalysed by histidinol-phosphate aminotransferase: LI98_07450, LI98_15950, LI98_31410.
Step 8: L-Histidinol phosphate <=> L-Histidinol. L-Histidinol phosphate + H2O <=> L-Histidinol + Orthophosphate (R03013, EC 3.1.3.15). Catalysed by histidinol-phosphatase: LI98_10380.
Step 9: L-Histidinol <=> L-Histidinal. L-Histidinol + NAD+ <=> L-Histidinal + NADH + H+ (R03012, EC 1.1.1.23). Catalysed by histidinol dehydrogenase: LI98_15945.
Step 10: L-Histidinal <=> L-Histidine. L-Histidinal + H2O + NAD+ <=> L-Histidine + NADH + H+ (R01163, EC 1.1.1.23). Catalysed by histidinol dehydrogenase: LI98_15945.

## Lysine biosynthesis, succinyl-DAP pathway, aspartate => lysine (module M00016, complete in this genome)
Step 1: L-Aspartate <=> 4-Phospho-L-aspartate. ATP + L-Aspartate <=> ADP + 4-Phospho-L-aspartate (R00480, EC 2.7.2.4). Catalysed by aspartate kinase: LI98_30950.
Step 2: 4-Phospho-L-aspartate <=> L-Aspartate 4-semialdehyde. L-Aspartate 4-semialdehyde + Orthophosphate + NADP+ <=> 4-Phospho-L-aspartate + NADPH + H+ (R02291, EC 1.2.1.11). Catalysed by aspartate-semialdehyde dehydrogenase: LI98_30945.
Step 3: L-Aspartate 4-semialdehyde <=> (2S,4S)-4-Hydroxy-2,3,4,5-tetrahydrodipicolinate. L-Aspartate 4-semialdehyde + Pyruvate <=> (2S,4S)-4-Hydroxy-2,3,4,5-tetrahydrodipicolinate + H2O (R10147, EC 4.3.3.7). Catalysed by 4-hydroxy-tetrahydrodipicolinate synthase: LI98_04355, LI98_05755, LI98_13365.
Step 4: (2S,4S)-4-Hydroxy-2,3,4,5-tetrahydrodipicolinate <=> 2,3,4,5-Tetrahydrodipicolinate. 2,3,4,5-Tetrahydrodipicolinate + NAD+ + H2O <=> (2S,4S)-4-Hydroxy-2,3,4,5-tetrahydrodipicolinate + NADH + H+ (R04198, EC 1.17.1.8). Catalysed by 4-hydroxy-tetrahydrodipicolinate reductase: LI98_03640, LI98_13265. Alternatively: 2,3,4,5-Tetrahydrodipicolinate + NADP+ + H2O <=> (2S,4S)-4-Hydroxy-2,3,4,5-tetrahydrodipicolinate + NADPH + H+ (R04199, EC 1.17.1.8). Catalysed by 4-hydroxy-tetrahydrodipicolinate reductase: LI98_03640, LI98_13265.
Step 5: 2,3,4,5-Tetrahydrodipicolinate <=> N-Succinyl-2-L-amino-6-oxoheptanedioate. Succinyl-CoA + 2,3,4,5-Tetrahydrodipicolinate + H2O <=> CoA + N-Succinyl-2-L-amino-6-oxoheptanedioate (R04365, EC 2.3.1.117). Catalysed by 2,3,4,5-tetrahydropyridine-2,6-dicarboxylate N-succinyltransferase: LI98_25245.
Step 6: N-Succinyl-2-L-amino-6-oxoheptanedioate <=> N-Succinyl-LL-2,6-diaminoheptanedioate. N-Succinyl-LL-2,6-diaminoheptanedioate + 2-Oxoglutarate <=> N-Succinyl-2-L-amino-6-oxoheptanedioate + L-Glutamate (R04475, EC 2.6.1.17). Catalysed by acetylornithine/N-succinyldiaminopimelate aminotransferase: LI98_18755; N-succinyldiaminopimelate aminotransferase: LI98_28320.
Step 7: N-Succinyl-LL-2,6-diaminoheptanedioate <=> LL-2,6-Diaminoheptanedioate. N-Succinyl-LL-2,6-diaminoheptanedioate + H2O <=> Succinate + LL-2,6-Diaminoheptanedioate (R02734, EC 3.5.1.18). Catalysed by succinyl-diaminopimelate desuccinylase: LI98_25240.
Step 8: LL-2,6-Diaminoheptanedioate <=> meso-2,6-Diaminoheptanedioate (R02735, EC 5.1.1.7). Catalysed by diaminopimelate epimerase: LI98_13610.
Step 9: meso-2,6-Diaminoheptanedioate <=> L-Lysine. meso-2,6-Diaminoheptanedioate <=> L-Lysine + CO2 (R00451, EC 4.1.1.20). Catalysed by diaminopimelate decarboxylase: LI98_24525, LI98_30650.

## Cobalamin biosynthesis, cobyrinate a,c-diamide => cobalamin (module M00122, complete in this genome)
Step 1: Cob(II)yrinate a,c diamide <=> Adenosyl cobyrinate a,c diamide. 2 ATP + 2 Cob(II)yrinate a,c diamide + [Reduced NADPH---hemoprotein reductase] <=> 2 Triphosphate + 2 Adenosyl cobyrinate a,c diamide + [Oxidized NADPH---hemoprotein reductase] (R12184, EC 2.5.1.17). Catalysed by cob(I)alamin adenosyltransferase: LI98_24405; cob(I)alamin adenosyltransferase: LI98_13025.
Step 2: Adenosyl cobyrinate a,c diamide <=> Adenosyl cobyrinate hexaamide. Adenosyl cobyrinate a,c diamide + 4 L-Glutamine + 4 ATP + 4 H2O <=> Adenosyl cobyrinate hexaamide + 4 L-Glutamate + 4 Orthophosphate + 4 ADP (R05225, EC 6.3.5.10). Catalysed by adenosylcobyric acid synthase: LI98_12885.
Step 3: Adenosyl cobyrinate hexaamide <=> Adenosyl cobinamide. ATP + Adenosyl cobyrinate hexaamide + (R)-1-Aminopropan-2-ol <=> ADP + Orthophosphate + Adenosyl cobinamide (R07302, EC 6.3.1.10). Catalysed by adenosylcobinamide-phosphate synthase: LI98_21380.
Step 4: Adenosyl cobinamide <=> Adenosyl cobinamide phosphate. Adenosyl cobinamide + ATP <=> Adenosyl cobinamide phosphate + ADP (R05221, EC 2.7.1.156). Catalysed by adenosylcobinamide kinase / adenosylcobinamide-phosphate guanylyltransferase: LI98_21195. Alternatively: Adenosyl cobinamide + GTP <=> Adenosyl cobinamide phosphate + GDP (R06558, EC 2.7.1.156). Catalysed by adenosylcobinamide kinase / adenosylcobinamide-phosphate guanylyltransferase: LI98_21195.
Alternative to steps 3-4: Adenosyl cobyrinate hexaamide <=> Adenosyl cobinamide phosphate. Adenosyl cobyrinate hexaamide + D-1-Aminopropan-2-ol O-phosphate + ATP <=> Adenosyl cobinamide phosphate + ADP + Orthophosphate (R06529, EC 6.3.1.10). Catalysed by adenosylcobinamide-phosphate synthase: LI98_21380.
Step 5: Adenosyl cobinamide phosphate <=> Adenosine-GDP-cobinamide. Adenosyl cobinamide phosphate + GTP <=> Adenosine-GDP-cobinamide + Diphosphate (R05222, EC 2.7.7.62). Catalysed by adenosylcobinamide kinase / adenosylcobinamide-phosphate guanylyltransferase: LI98_21195.
Step 6: New starting compound: Dimethylbenzimidazole <=> N1-(5-Phospho-alpha-D-ribosyl)-5,6-dimethylbenzimidazole. Nicotinate D-ribonucleotide + Dimethylbenzimidazole <=> Nicotinate + N1-(5-Phospho-alpha-D-ribosyl)-5,6-dimethylbenzimidazole + H+ (R04148, EC 2.4.2.21). Catalysed by nicotinate-nucleotide--dimethylbenzimidazole phosphoribosyltransferase: LI98_21200.
Step 7: N1-(5-Phospho-alpha-D-ribosyl)-5,6-dimethylbenzimidazole <=> alpha-Ribazole. N1-(5-Phospho-alpha-D-ribosyl)-5,6-dimethylbenzimidazole + H2O <=> alpha-Ribazole + Orthophosphate (R04594, EC 3.1.3.73). Catalysed by ribonuclease H / adenosylcobalamin/alpha-ribazole phosphatase: LI98_21350.
Step 8: Adenosine-GDP-cobinamide + alpha-Ribazole <=> Cobamide coenzyme. Cobamide coenzyme + GMP <=> Adenosine-GDP-cobinamide + alpha-Ribazole (R05223, EC 2.7.8.26). Catalysed by adenosylcobinamide-GDP ribazoletransferase: LI98_21205.

## Gluconeogenesis, oxaloacetate => fructose-6P (module M00003, complete in this genome)
Step 1: Oxaloacetate <=> Phosphoenolpyruvate. GTP + Oxaloacetate <=> GDP + Phosphoenolpyruvate + CO2 (R00431, EC 4.1.1.32). Catalysed by phosphoenolpyruvate carboxykinase (GTP): LI98_01280. Alternatively: ITP + Oxaloacetate <=> IDP + Phosphoenolpyruvate + CO2 (R00726, EC 4.1.1.32). Catalysed by phosphoenolpyruvate carboxykinase (GTP): LI98_01280.
Step 2: Phosphoenolpyruvate <=> 2-Phospho-D-glycerate. Reaction R00658 (LI98_26770), as in step 9 of module M00001.
Step 3: 2-Phospho-D-glycerate <=> 3-Phospho-D-glycerate. Reaction R01518 (gpmA, LI98_31345), as in step 8 of module M00001.
Step 4: 3-Phospho-D-glycerate <=> 3-Phospho-D-glyceroyl phosphate. Reaction R01512 (pgk), as in step 7 of module M00001.
Step 5: 3-Phospho-D-glyceroyl phosphate <=> D-Glyceraldehyde 3-phosphate. Reaction R01061 (LI98_15355), as in step 6 of module M00001.
Step 6: D-Glyceraldehyde 3-phosphate <=> Glycerone phosphate. Reaction R01015 (LI98_15365), as in step 5 of module M00001.
Step 7: Glycerone phosphate + D-Glyceraldehyde 3-phosphate <=> D-Fructose 1,6-bisphosphate. Reaction R01068 (LI98_17460, LI98_03735, LI98_06855), as in step 4 of module M00001.
Step 8: D-Fructose 1,6-bisphosphate <=> D-Fructose 6-phosphate. D-Fructose 1,6-bisphosphate + H2O <=> D-Fructose 6-phosphate + Orthophosphate (R00762, EC 3.1.3.11). Catalysed by fructose-1,6-bisphosphatase II: LI98_25920.

## C5 isoprenoid biosynthesis, non-mevalonate pathway (module M00096, complete in this genome)
Step 1: D-Glyceraldehyde 3-phosphate + Pyruvate <=> 1-Deoxy-D-xylulose 5-phosphate. Pyruvate + D-Glyceraldehyde 3-phosphate <=> 1-Deoxy-D-xylulose 5-phosphate + CO2 (R05636, EC 2.2.1.7). Catalysed by 1-deoxy-D-xylulose-5-phosphate synthase: LI98_13810.
Step 2: 1-Deoxy-D-xylulose 5-phosphate <=> 2-C-Methyl-D-erythritol 4-phosphate. 2-C-Methyl-D-erythritol 4-phosphate + NADP+ <=> 1-Deoxy-D-xylulose 5-phosphate + NADPH + H+ (R05688, EC 1.1.1.267). Catalysed by 1-deoxy-D-xylulose-5-phosphate reductoisomerase: LI98_12835.
Step 3: 2-C-Methyl-D-erythritol 4-phosphate <=> 4-(Cytidine 5'-diphospho)-2-C-methyl-D-erythritol. 2-C-Methyl-D-erythritol 4-phosphate + CTP <=> 4-(Cytidine 5'-diphospho)-2-C-methyl-D-erythritol + Diphosphate (R05633, EC 2.7.7.60). Catalysed by 2-C-methyl-D-erythritol 4-phosphate cytidylyltransferase: LI98_30055.
Step 4: 4-(Cytidine 5'-diphospho)-2-C-methyl-D-erythritol <=> 2-Phospho-4-(cytidine 5'-diphospho)-2-C-methyl-D-erythritol. 4-(Cytidine 5'-diphospho)-2-C-methyl-D-erythritol + ATP <=> 2-Phospho-4-(cytidine 5'-diphospho)-2-C-methyl-D-erythritol + ADP (R05634, EC 2.7.1.148). Catalysed by 4-diphosphocytidyl-2-C-methyl-D-erythritol kinase: LI98_26875.
Step 5: 2-Phospho-4-(cytidine 5'-diphospho)-2-C-methyl-D-erythritol <=> 2-C-Methyl-D-erythritol 2,4-cyclodiphosphate. 2-Phospho-4-(cytidine 5'-diphospho)-2-C-methyl-D-erythritol <=> 2-C-Methyl-D-erythritol 2,4-cyclodiphosphate + CMP (R05637, EC 4.6.1.12). Catalysed by 2-C-methyl-D-erythritol 2,4-cyclodiphosphate synthase: LI98_30050.
Step 6: 2-C-Methyl-D-erythritol 2,4-cyclodiphosphate <=> 1-Hydroxy-2-methyl-2-butenyl 4-diphosphate. 2-C-Methyl-D-erythritol 2,4-cyclodiphosphate + 2 Reduced ferredoxin <=> 1-Hydroxy-2-methyl-2-butenyl 4-diphosphate + H2O + 2 Oxidized ferredoxin (R08689, EC 1.17.7.1). Catalysed by (E)-4-hydroxy-3-methylbut-2-enyl-diphosphate synthase: LI98_12845. Alternatively: 1-Hydroxy-2-methyl-2-butenyl 4-diphosphate + H2O + Oxidized flavodoxin <=> 2-C-Methyl-D-erythritol 2,4-cyclodiphosphate + Reduced flavodoxin (R10859, EC 1.17.7.3). Catalysed by (E)-4-hydroxy-3-methylbut-2-enyl-diphosphate synthase: LI98_12845.
Step 7: 1-Hydroxy-2-methyl-2-butenyl 4-diphosphate <=> Isopentenyl diphosphate. 1-Hydroxy-2-methyl-2-butenyl 4-diphosphate + 2 Reduced ferredoxin + 2 H+ <=> Isopentenyl diphosphate + 2 Oxidized ferredoxin + H2O (R05884, EC 1.17.7.4). Catalysed by 4-hydroxy-3-methylbut-2-en-1-yl diphosphate reductase: LI98_25850.
Step 8: Isopentenyl diphosphate <=> Dimethylallyl diphosphate (R01123, EC 5.3.3.2). Catalysed by isopentenyl-diphosphate Delta-isomerase: LI98_05250, LI98_11620.

## Heme biosynthesis, bacteria, glutamyl-tRNA => coproporphyrin III => heme (module M00926, complete in this genome)
Step 1: L-Glutamyl-tRNA(Glu) <=> (S)-4-Amino-5-oxopentanoate. L-Glutamyl-tRNA(Glu) + NADPH + H+ <=> (S)-4-Amino-5-oxopentanoate + tRNA(Glu) + NADP+ (R04109, EC 1.2.1.70). Catalysed by glutamyl-tRNA reductase: LI98_04720.
Step 2: (S)-4-Amino-5-oxopentanoate <=> 5-Aminolevulinate. 5-Aminolevulinate <=> (S)-4-Amino-5-oxopentanoate (R02272, EC 5.4.3.8). Catalysed by glutamate-1-semialdehyde 2,1-aminomutase: LI98_03280, LI98_04800, LI98_29535.
Step 3: 5-Aminolevulinate <=> Porphobilinogen. 2 5-Aminolevulinate <=> Porphobilinogen + 2 H2O (R00036, EC 4.2.1.24). Catalysed by porphobilinogen synthase: LI98_04735.
Step 4: Porphobilinogen <=> Hydroxymethylbilane. 4 Porphobilinogen + H2O <=> Hydroxymethylbilane + 4 Ammonia (R00084, EC 2.5.1.61). Catalysed by hydroxymethylbilane synthase: LI98_04725.
Step 5: Hydroxymethylbilane <=> Uroporphyrinogen III. Hydroxymethylbilane <=> Uroporphyrinogen III + H2O (R03165, EC 4.2.1.75). Catalysed by uroporphyrinogen-III synthase: LI98_02145.
Step 6: Uroporphyrinogen III <=> Coproporphyrinogen III. Uroporphyrinogen III <=> Coproporphyrinogen III + 4 CO2 (R03197, EC 4.1.1.37). Catalysed by uroporphyrinogen decarboxylase: LI98_13830.
Step 7: Coproporphyrinogen III <=> Coproporphyrin III. Coproporphyrinogen III + 3 Oxygen <=> Coproporphyrin III + 3 Hydrogen peroxide (R04178, EC 1.3.3.15). Catalysed by protoporphyrinogen/coproporphyrinogen III oxidase: LI98_13835.
Step 8: Coproporphyrin III <=> Fe-coproporphyrin III. Fe-coproporphyrin III + 2 H+ <=> Coproporphyrin III + Fe2+ (R11329, EC 4.99.1.9). Catalysed by protoporphyrin/coproporphyrin ferrochelatase: LI98_15685.
Step 9: Fe-coproporphyrin III <=> Heme. Fe-coproporphyrin III + 2 Hydrogen peroxide <=> Heme + 2 CO2 + 4 H2O (R11522, EC 1.3.98.5). Catalysed by hydrogen peroxide-dependent heme synthase: LI98_13840.

## Deoxyribonucleotide biosynthesis, ADP/GDP/CDP/UDP => dATP/dGTP/dCTP/dUTP (module M00053, complete in this genome)
Step 1: ADP <=> dADP. dADP + Thioredoxin disulfide + H2O <=> Thioredoxin + ADP (R02017, EC 1.17.4.1). Catalysed by ribonucleoside-diphosphate reductase alpha chain: LI98_05050, LI98_11440; ribonucleoside-diphosphate reductase beta chain: LI98_01790, LI98_05125, LI98_11505.
Step 2: dADP <=> dATP. ATP + dADP <=> ADP + dATP (R01137, EC 2.7.4.6). Catalysed by nucleoside-diphosphate kinase: LI98_22895.
Step 3: New starting compound: GDP <=> dGDP. dGDP + Thioredoxin disulfide + H2O <=> GDP + Thioredoxin (R02019, EC 1.17.4.1). Catalysed by ribonucleoside-diphosphate reductase alpha chain: LI98_05050, LI98_11440; ribonucleoside-diphosphate reductase beta chain: LI98_01790, LI98_05125, LI98_11505.
Step 4: dGDP <=> dGTP. ATP + dGDP <=> ADP + dGTP (R01857, EC 2.7.4.6). Catalysed by nucleoside-diphosphate kinase: LI98_22895.
Step 5: New starting compound: CDP <=> dCDP. dCDP + Thioredoxin disulfide + H2O <=> Thioredoxin + CDP (R02024, EC 1.17.4.1). Catalysed by ribonucleoside-diphosphate reductase alpha chain: LI98_05050, LI98_11440; ribonucleoside-diphosphate reductase beta chain: LI98_01790, LI98_05125, LI98_11505.
Step 6: dCDP <=> dCTP. ATP + dCDP <=> ADP + dCTP (R02326, EC 2.7.4.6). Catalysed by nucleoside-diphosphate kinase: LI98_22895.
Step 7: New starting compound: UDP <=> dUDP. dUDP + Thioredoxin disulfide + H2O <=> Thioredoxin + UDP (R02018, EC 1.17.4.1). Catalysed by ribonucleoside-diphosphate reductase alpha chain: LI98_05050, LI98_11440; ribonucleoside-diphosphate reductase beta chain: LI98_01790, LI98_05125, LI98_11505.
Step 8: dUDP <=> dUTP. ATP + dUDP <=> ADP + dUTP (R02331, EC 2.7.4.6). Catalysed by nucleoside-diphosphate kinase: LI98_22895.

## Siroheme biosynthesis, glutamyl-tRNA => siroheme (module M00846, complete in this genome)
Step 1: L-Glutamyl-tRNA(Glu) <=> (S)-4-Amino-5-oxopentanoate. Reaction R04109 (LI98_04720), as in step 1 of module M00926.
Step 2: (S)-4-Amino-5-oxopentanoate <=> 5-Aminolevulinate. Reaction R02272 (LI98_03280, LI98_04800, LI98_29535), as in step 2 of module M00926.
Step 3: 5-Aminolevulinate <=> Porphobilinogen. Reaction R00036 (LI98_04735), as in step 3 of module M00926.
Step 4: Porphobilinogen <=> Hydroxymethylbilane. Reaction R00084 (LI98_04725), as in step 4 of module M00926.
Step 5: Hydroxymethylbilane <=> Uroporphyrinogen III. Reaction R03165 (LI98_02145), as in step 5 of module M00926.
Step 6: Uroporphyrinogen III <=> Precorrin 2. 2 S-Adenosyl-L-methionine + Uroporphyrinogen III <=> 2 S-Adenosyl-L-homocysteine + Precorrin 2 (R03194, EC 2.1.1.107). Catalysed by uroporphyrin-III C-methyltransferase / precorrin-2 dehydrogenase / sirohydrochlorin ferrochelatase: LI98_13035.
Step 7: Precorrin 2 <=> Sirohydrochlorin. Precorrin 2 + NAD+ <=> Sirohydrochlorin + NADH + H+ (R03947, EC 1.3.1.76). Catalysed by uroporphyrin-III C-methyltransferase / precorrin-2 dehydrogenase / sirohydrochlorin ferrochelatase: LI98_13035.
Step 8: Sirohydrochlorin <=> Siroheme. Siroheme + 2 H+ <=> Fe2+ + Sirohydrochlorin (R02864, EC 4.99.1.4). Catalysed by uroporphyrin-III C-methyltransferase / precorrin-2 dehydrogenase / sirohydrochlorin ferrochelatase: LI98_13035.

## Trans-cinnamate degradation, trans-cinnamate => acetyl-CoA (module M00545, complete in this genome)
Step 1: trans-Cinnamate <=> cis-3-(3-Carboxyethenyl)-3,5-cyclohexadiene-1,2-diol. trans-Cinnamate + Oxygen + NADH + H+ <=> cis-3-(3-Carboxyethenyl)-3,5-cyclohexadiene-1,2-diol + NAD+ (R06783, EC 1.14.12.19). Catalysed by 3-phenylpropionate/trans-cinnamate dioxygenase ferredoxin reductase component: LI98_07295, LI98_17895; 3-phenylpropionate/trans-cinnamate dioxygenase ferredoxin component: LI98_07305.
Step 2: cis-3-(3-Carboxyethenyl)-3,5-cyclohexadiene-1,2-diol <=> trans-2,3-Dihydroxycinnamate. Reaction R06785. No gene is listed for this step.
Step 3: From the substrate of step 1: trans-Cinnamate <=> trans-3-Hydroxycinnamate. Reaction R06781. No gene is listed for this step.
Step 4: trans-3-Hydroxycinnamate <=> trans-2,3-Dihydroxycinnamate. trans-3-Hydroxycinnamate + Oxygen + NADH + H+ <=> trans-2,3-Dihydroxycinnamate + H2O + NAD+ (R06787, EC 1.14.13.127). Catalysed by 3-(3-hydroxy-phenyl)propionate hydroxylase: LI98_24075.
Step 5: trans-2,3-Dihydroxycinnamate <=> 2-Hydroxy-6-ketononatrienedioate. trans-2,3-Dihydroxycinnamate + Oxygen <=> 2-Hydroxy-6-ketononatrienedioate (R06788, EC 1.13.11.16). Catalysed by 2,3-dihydroxyphenylpropionate 1,2-dioxygenase: mhpB (LI98_24070).
Step 6: 2-Hydroxy-6-ketononatrienedioate <=> 2-Hydroxy-2,4-pentadienoate. 2-Hydroxy-6-ketononatrienedioate + H2O <=> 2-Hydroxy-2,4-pentadienoate + Fumarate (R06789, EC 3.7.1.14). Catalysed by 2-hydroxy-6-oxonona-2,4-dienedioate hydrolase: LI98_24080.
Step 7: 2-Hydroxy-2,4-pentadienoate <=> 4-Hydroxy-2-oxopentanoate. 2-Hydroxy-2,4-pentadienoate + H2O <=> 4-Hydroxy-2-oxopentanoate (R02601, EC 4.2.1.80). Catalysed by 2-keto-4-pentenoate hydratase: LI98_29380.
Step 8: 4-Hydroxy-2-oxopentanoate <=> Acetaldehyde. Acetaldehyde + Pyruvate <=> 4-Hydroxy-2-oxopentanoate (R00750, EC 4.1.3.39). Catalysed by 4-hydroxy 2-oxovalerate aldolase: LI98_20590, LI98_29370.
Step 9: Acetaldehyde <=> Acetyl-CoA. Acetaldehyde + CoA + NAD+ <=> Acetyl-CoA + NADH + H+ (R00228, EC 1.2.1.10). Catalysed by acetaldehyde dehydrogenase / alcohol dehydrogenase: LI98_01385; acetaldehyde dehydrogenase: LI98_20585, LI98_29375.

## Pyrimidine deoxyribonucleotide biosynthesis, UDP => dTTP (module M00938, complete in this genome)
Step 1: UDP <=> dUDP. Reaction R02018 (LI98_05050, LI98_11440, LI98_01790, LI98_05125, LI98_11505), as in step 7 of module M00053.
Step 2: dUDP <=> dUTP. Reaction R02331 (LI98_22895), as in step 8 of module M00053.
Step 3: dUTP <=> dUMP. dUTP + H2O <=> dUMP + Diphosphate (R02100, EC 3.6.1.23). Catalysed by dUTP diphosphatase: LI98_13755.
Step 4: dUMP <=> dTMP. dUMP + 5,10-Methylenetetrahydrofolate <=> Dihydrofolate + dTMP (R02101, EC 2.1.1.45). Catalysed by thymidylate synthase: LI98_13295. Alternatively: 5,10-Methylenetetrahydrofolate + dUMP + NADPH + H+ <=> Tetrahydrofolate + dTMP + NADP+ (R06613, EC 2.1.1.148). Catalysed by thymidylate synthase (FAD): thyX (LI98_13360).
Step 5: dTMP <=> dTDP. ATP + dTMP <=> ADP + dTDP (R02094, EC 2.7.4.9). Catalysed by dTMP kinase: LI98_09350.
Step 6: dTDP <=> dTTP. ATP + dTDP <=> ADP + dTTP (R02093, EC 2.7.4.6). Catalysed by nucleoside-diphosphate kinase: LI98_22895.

## UDP-MurNAc biosynthesis, Fru-6P => UDP-MurNAc (module M00995, complete in this genome)
Step 1: D-Fructose 6-phosphate <=> D-Glucosamine 6-phosphate. L-Glutamine + D-Fructose 6-phosphate <=> L-Glutamate + D-Glucosamine 6-phosphate (R00768, EC 2.6.1.16). Catalysed by glutamine---fructose-6-phosphate transaminase (isomerizing): LI98_02350, LI98_07835, LI98_29605.
Step 2: D-Glucosamine 6-phosphate <=> alpha-D-Glucosamine 1-phosphate. alpha-D-Glucosamine 1-phosphate <=> D-Glucosamine 6-phosphate (R02060, EC 5.4.2.10). Catalysed by phosphoglucosamine mutase: LI98_07790.
Step 3: alpha-D-Glucosamine 1-phosphate <=> N-Acetyl-alpha-D-glucosamine 1-phosphate. Acetyl-CoA + alpha-D-Glucosamine 1-phosphate <=> CoA + N-Acetyl-alpha-D-glucosamine 1-phosphate (R05332, EC 2.3.1.157). Catalysed by bifunctional UDP-N-acetylglucosamine pyrophosphorylase / glucosamine-1-phosphate N-acetyltransferase: glmU (LI98_26825).
Step 4: N-Acetyl-alpha-D-glucosamine 1-phosphate <=> UDP-N-acetyl-alpha-D-glucosamine. UTP + N-Acetyl-alpha-D-glucosamine 1-phosphate <=> Diphosphate + UDP-N-acetyl-alpha-D-glucosamine (R00416, EC 2.7.7.23). Catalysed by bifunctional UDP-N-acetylglucosamine pyrophosphorylase / glucosamine-1-phosphate N-acetyltransferase: glmU.
